# Metabolic pathways - Tomitella fengzijianii (part 5 of 8)
KEGG pathway toy01100
Organism: Tomitella fengzijianii (Prokaryotes > Bacteria > Actinomycetota > Tomitella)
The steps and any description are KEGG's general ones. This genome's genes are matched to them by orthology.

## Thiamine biosynthesis, prokaryotes, AIR (+ DXP/glycine) => TMP/TPP (module M00895, partly present)
Step 4: 1-Deoxy-D-xylulose 5-phosphate + Iminoglycine + Thiocarboxy-[sulfur-carrier protein] <=> 2-[(2R,5Z)-2-Carboxy-4-methylthiazol-5(2H)-ylidene]ethyl phosphate. 1-Deoxy-D-xylulose 5-phosphate + Iminoglycine + Thiocarboxy-[sulfur-carrier protein] <=> 2-[(2R,5Z)-2-Carboxy-4-methylthiazol-5(2H)-ylidene]ethyl phosphate + Sulfur-carrier protein + 2 H2O (R10247, EC 2.8.1.10). Catalysed by thiazole synthase: FO059_14955.
Step 5: 2-[(2R,5Z)-2-Carboxy-4-methylthiazol-5(2H)-ylidene]ethyl phosphate <=> 2-(2-Carboxy-4-methylthiazol-5-yl)ethyl phosphate. Reaction R09977. No gene is listed for this step.
Step 6: New starting compound: Aminoimidazole ribotide <=> 4-Amino-2-methyl-5-(phosphooxymethyl)pyrimidine. Aminoimidazole ribotide + S-Adenosyl-L-methionine <=> 4-Amino-2-methyl-5-(phosphooxymethyl)pyrimidine + 5'-Deoxyadenosine + L-Methionine + Formate + CO (R03472, EC 4.1.99.17). Catalysed by phosphomethylpyrimidine synthase: thiC (FO059_14925).
Step 7: 4-Amino-2-methyl-5-(phosphooxymethyl)pyrimidine <=> 4-Amino-5-hydroxymethyl-2-methylpyrimidine diphosphate. ATP + 4-Amino-2-methyl-5-(phosphooxymethyl)pyrimidine <=> ADP + 4-Amino-5-hydroxymethyl-2-methylpyrimidine diphosphate (R04509, EC 2.7.4.7). Catalysed by hydroxymethylpyrimidine/phosphomethylpyrimidine kinase: FO059_14930.
Step 8: 4-Amino-5-hydroxymethyl-2-methylpyrimidine diphosphate + 2-(2-Carboxy-4-methylthiazol-5-yl)ethyl phosphate <=> Thiamin monophosphate. 4-Amino-5-hydroxymethyl-2-methylpyrimidine diphosphate + 2-(2-Carboxy-4-methylthiazol-5-yl)ethyl phosphate <=> Thiamin monophosphate + Diphosphate + CO2 (R10712, EC 2.5.1.3). Catalysed by thiamine-phosphate pyrophosphorylase: FO059_14970.
Step 9: Thiamin monophosphate <=> Thiamin diphosphate. ATP + Thiamin monophosphate <=> ADP + Thiamin diphosphate (R00617, EC 2.7.4.16). Catalysed by thiamine-monophosphate kinase: FO059_10840.

## Glyoxylate cycle (module M00012, partly present)
Step 1: Acetyl-CoA + Oxaloacetate <=> Citrate. Reaction R00351 (FO059_06095, FO059_06100, FO059_17175, FO059_05710), as in step 1 of module M00009.
Step 2: Citrate <=> cis-Aconitate. Reaction R01325 (FO059_00985, FO059_04560, acnA), as in step 2 of module M00009.
Step 3: cis-Aconitate <=> Isocitrate. Reaction R01900 (FO059_00985, FO059_04560, acnA), as in step 2 of module M00009.
Step 4: Isocitrate <=> Glyoxylate. Isocitrate <=> Succinate + Glyoxylate (R00479, EC 4.1.3.1). Catalysed by isocitrate/methylisocitrate lyase: aceA.
Step 5: Acetyl-CoA + Glyoxylate <=> (S)-Malate. (S)-Malate + CoA <=> Acetyl-CoA + H2O + Glyoxylate (R00472, EC 2.3.3.9). Catalysed by malate synthase: FO059_10245.
Step 6: (S)-Malate <=> Oxaloacetate. Reaction R00342. No gene is listed for this step.

## Pantothenate biosynthesis, valine/L-aspartate => pantothenate (module M00119, partly present)
Step 1: L-Valine <=> 3-Methyl-2-oxobutanoic acid. Reaction R01214 (FO059_12040), as in step 5 of module M00019.
Step 2: 3-Methyl-2-oxobutanoic acid <=> 2-Dehydropantoate. 5,10-Methylenetetrahydrofolate + 3-Methyl-2-oxobutanoic acid + H2O <=> Tetrahydrofolate + 2-Dehydropantoate (R01226, EC 2.1.2.11). Catalysed by 3-methyl-2-oxobutanoate hydroxymethyltransferase: panB (FO059_12135).
Step 3: 2-Dehydropantoate <=> (R)-Pantoate. Reaction R02472. No gene is listed for this step.
Step 4: New starting compound: L-Aspartate <=> beta-Alanine. L-Aspartate <=> beta-Alanine + CO2 (R00489, EC 4.1.1.11, 4.1.1.15). Catalysed by aspartate 1-decarboxylase: FO059_02970; glutamate decarboxylase: FO059_01670.
Step 5: (R)-Pantoate + beta-Alanine <=> Pantothenate. ATP + (R)-Pantoate + beta-Alanine <=> AMP + Diphosphate + Pantothenate (R02473, EC 6.3.2.1). Catalysed by pantoate--beta-alanine ligase: FO059_02965.

## Biotin biosynthesis, pimeloyl-ACP/CoA => biotin (module M00123, partly present)
Step 1: Pimeloyl-[acyl-carrier protein] <=> 8-Amino-7-oxononanoate. Pimeloyl-[acyl-carrier protein] + L-Alanine <=> 8-Amino-7-oxononanoate + Acyl-carrier protein + CO2 (R10124, EC 2.3.1.47). Catalysed by 8-amino-7-oxononanoate synthase: FO059_11650.
Step 2: New starting compound: Pimeloyl-CoA <=> 8-Amino-7-oxononanoate. Pimeloyl-CoA + L-Alanine <=> 8-Amino-7-oxononanoate + CoA + CO2 (R03210, EC 2.3.1.47). Catalysed by 8-amino-7-oxononanoate synthase: FO059_11650.
Step 3: 8-Amino-7-oxononanoate <=> 7,8-Diaminononanoate. S-Adenosyl-L-methionine + 8-Amino-7-oxononanoate <=> S-Adenosyl-4-methylthio-2-oxobutanoate + 7,8-Diaminononanoate (R03231, EC 2.6.1.62). Catalysed by adenosylmethionine---8-amino-7-oxononanoate aminotransferase: FO059_11655.
Step 4: 7,8-Diaminononanoate <=> Dethiobiotin. Reaction R03182. No gene is listed for this step.
Step 5: Dethiobiotin <=> Biotin. Dethiobiotin + Sulfur donor + 2 S-Adenosyl-L-methionine + 2 e- + 2 H+ <=> Biotin + 2 L-Methionine + 2 5'-Deoxyadenosine (R01078, EC 2.8.1.6). Catalysed by biotin synthase: bioB (FO059_11615).

## Molybdenum cofactor biosynthesis, GTP => molybdenum cofactor (module M00880, partly present)
Step 1: GTP <=> (8S)-3',8-Cyclo-7,8-dihydroguanosine 5'-triphosphate. GTP + S-Adenosyl-L-methionine + Reduced acceptor <=> (8S)-3',8-Cyclo-7,8-dihydroguanosine 5'-triphosphate + 5'-Deoxyadenosine + L-Methionine + Acceptor (R09394, EC 4.1.99.22). Catalysed by GTP 3',8-cyclase: moaA (FO059_06015).
Step 2: (8S)-3',8-Cyclo-7,8-dihydroguanosine 5'-triphosphate <=> Precursor Z. (8S)-3',8-Cyclo-7,8-dihydroguanosine 5'-triphosphate + H2O <=> Precursor Z + Diphosphate (R11372, EC 4.6.1.17). Catalysed by cyclic pyranopterin monophosphate synthase: moaC (FO059_05990).
Step 3: Precursor Z <=> Molybdopterin. Precursor Z + 2 Thiocarboxy-[sulfur-carrier protein] <=> Molybdopterin + 2 Sulfur-carrier protein (R09395, EC 2.8.1.12). Catalysed by molybdopterin synthase catalytic subunit: FO059_06000.
Step 4: Molybdopterin <=> Adenylated molybdopterin. Reaction R09726. No gene is listed for this step.
Step 5: Adenylated molybdopterin <=> Molybdoenzyme molybdenum cofactor. Adenylated molybdopterin + Molybdate <=> Molybdoenzyme molybdenum cofactor + AMP + H2O (R09735, EC 2.10.1.1). Catalysed by molybdopterin molybdotransferase: FO059_06445, FO059_14720.

## Adenine ribonucleotide degradation, AMP => Urate (module M00958, partly present)
Step 1: AMP <=> IMP. Reaction R00181. No gene is listed for this step.
Step 2: IMP <=> Inosine. IMP + H2O <=> Inosine + Orthophosphate (R01126, EC 3.1.3.5). Catalysed by 5'-nucleotidase: FO059_02300; 5'-nucleotidase: FO059_02595; 5'/3'-nucleotidase: surE (FO059_16750).
Step 3: From the substrate of step 1: AMP <=> Adenosine. AMP + H2O <=> Adenosine + Orthophosphate (R00183, EC 3.1.3.5). Catalysed by 5'-nucleotidase: FO059_02300; 5'-nucleotidase: FO059_02595; 5'/3'-nucleotidase: surE.
Step 4: Adenosine <=> Inosine. Adenosine + H2O <=> Inosine + Ammonia (R01560, EC 3.5.4.4). Catalysed by adenosine deaminase: FO059_04600; purine-nucleoside/S-methyl-5'-thioadenosine phosphorylase / adenosine deaminase: pgeF (FO059_11755).
Step 5: Inosine <=> Hypoxanthine. Inosine + Orthophosphate <=> Hypoxanthine + alpha-D-Ribose 1-phosphate (R01863, EC 2.4.2.1). Catalysed by purine-nucleoside phosphorylase: FO059_04625; purine-nucleoside/S-methyl-5'-thioadenosine phosphorylase / adenosine deaminase: pgeF.
Step 6: Hypoxanthine <=> Xanthine. Reaction R01768 or R01769. No gene is listed for this step.
Step 7: Xanthine <=> Urate. Reaction R02103 or R02107. No gene is listed for this step.

## Ergothioneine biosynthesis, bacteria, histidine => ergothioneine (module M01062, partly present)
Step 1: L-Glutamate + L-Cysteine <=> gamma-L-Glutamyl-L-cysteine. ATP + L-Glutamate + L-Cysteine <=> ADP + Orthophosphate + gamma-L-Glutamyl-L-cysteine (R00894, EC 6.3.2.2). Catalysed by glutamate---cysteine ligase / carboxylate-amine ligase: FO059_14855.
Step 2: New starting compound: L-Histidine <=> Hercynine. L-Histidine + 3 S-Adenosyl-L-methionine + H+ <=> Hercynine + 3 S-Adenosyl-L-homocysteine (R01169, EC 2.1.1.44). Catalysed by L-histidine Nalpha-methyltransferase: egtD (FO059_06635).
Step 3: gamma-L-Glutamyl-L-cysteine + Hercynine <=> gamma-L-Glutamyl-S-(hercyn-2-yl)-L-cysteine S-oxide. Hercynine + gamma-L-Glutamyl-L-cysteine + Oxygen <=> gamma-L-Glutamyl-S-(hercyn-2-yl)-L-cysteine S-oxide + H2O (R11013, EC 1.14.99.50). Catalysed by gamma-glutamyl hercynylcysteine S-oxide synthase: egtB (FO059_06625).
Step 4: gamma-L-Glutamyl-S-(hercyn-2-yl)-L-cysteine S-oxide <=> S-(Hercyn-2-yl)-L-cysteine S-oxide. gamma-L-Glutamyl-S-(hercyn-2-yl)-L-cysteine S-oxide + H2O <=> S-(Hercyn-2-yl)-L-cysteine S-oxide + L-Glutamate (R11021, EC 3.5.1.118). Catalysed by gamma-glutamyl hercynylcysteine S-oxide hydrolase: FO059_06630.
Step 5: S-(Hercyn-2-yl)-L-cysteine S-oxide <=> Ergothioneine. Reaction R11023. No gene is listed for this step.

## Phenylalanine biosynthesis, chorismate => phenylpyruvate => phenylalanine (module M00024, partly present)
Step 1: Chorismate <=> Prephenate (R01715, EC 5.4.99.5). Catalysed by chorismate mutase: FO059_06325.
Step 2: Prephenate <=> Phenylpyruvate. Prephenate <=> Phenylpyruvate + H2O + CO2 (R01373, EC 4.2.1.51). Catalysed by prephenate dehydratase: pheA (FO059_01975).
Step 3: Phenylpyruvate <=> L-Phenylalanine. L-Phenylalanine + 2-Oxoglutarate <=> Phenylpyruvate + L-Glutamate (R00694, EC 2.6.1.9). Catalysed by histidinol-phosphate aminotransferase: hisC, FO059_11550.

## Tyrosine biosynthesis, chorismate => HPP => tyrosine (module M00025, partly present)
Step 1: Chorismate <=> Prephenate. Reaction R01715 (FO059_06325), as in step 1 of module M00024.
Step 2: Prephenate <=> 3-(4-Hydroxyphenyl)pyruvate. Prephenate + NAD+ <=> 3-(4-Hydroxyphenyl)pyruvate + CO2 + NADH + H+ (R01728, EC 1.3.1.12). Catalysed by prephenate dehydrogenase: FO059_02340.
Step 3: 3-(4-Hydroxyphenyl)pyruvate <=> L-Tyrosine. L-Tyrosine + 2-Oxoglutarate <=> 3-(4-Hydroxyphenyl)pyruvate + L-Glutamate (R00734, EC 2.6.1.9). Catalysed by histidinol-phosphate aminotransferase: hisC, FO059_11550.

## C10-C20 isoprenoid biosynthesis, bacteria (module M00364, partly present)
Step 1: Dimethylallyl diphosphate + Isopentenyl diphosphate <=> Geranyl diphosphate. Dimethylallyl diphosphate + Isopentenyl diphosphate <=> Diphosphate + Geranyl diphosphate (R01658, EC 2.5.1.1). Catalysed by geranylgeranyl diphosphate synthase, type I: FO059_11855.
Step 2: Geranyl diphosphate + Isopentenyl diphosphate <=> trans,trans-Farnesyl diphosphate. Geranyl diphosphate + Isopentenyl diphosphate <=> Diphosphate + trans,trans-Farnesyl diphosphate (R02003, EC 2.5.1.10). Catalysed by geranylgeranyl diphosphate synthase, type I: FO059_11855.
Step 3: trans,trans-Farnesyl diphosphate + Isopentenyl diphosphate <=> Geranylgeranyl diphosphate. trans,trans-Farnesyl diphosphate + Isopentenyl diphosphate <=> Diphosphate + Geranylgeranyl diphosphate (R02061, EC 2.5.1.29). Catalysed by geranylgeranyl diphosphate synthase, type I: FO059_11855.

## C1-unit interconversion, prokaryotes (module M00140, partly present)
Step 1: Tetrahydrofolate <=> 5,10-Methylenetetrahydrofolate. 5,10-Methylenetetrahydrofolate + Glycine + H2O <=> Tetrahydrofolate + L-Serine (R00945, EC 2.1.2.1). Catalysed by glycine hydroxymethyltransferase: FO059_07075.
Step 2: 5,10-Methylenetetrahydrofolate <=> 5,10-Methenyltetrahydrofolate. 5,10-Methylenetetrahydrofolate + NADP+ <=> 5,10-Methenyltetrahydrofolate + NADPH (R01220, EC 1.5.1.5). Catalysed by methylenetetrahydrofolate dehydrogenase (NADP+) / methenyltetrahydrofolate cyclohydrolase: FO059_04455.
Step 3: 5,10-Methenyltetrahydrofolate <=> 10-Formyltetrahydrofolate. 5,10-Methenyltetrahydrofolate + H2O <=> 10-Formyltetrahydrofolate + H+ (R01655, EC 3.5.4.9). Catalysed by methylenetetrahydrofolate dehydrogenase (NADP+) / methenyltetrahydrofolate cyclohydrolase: FO059_04455.
Step 4: 10-Formyltetrahydrofolate <=> Tetrahydrofolate. Reaction R00943. No gene is listed for this step.

## Denitrification, nitrate => nitrogen (module M00529, partly present)
Step 1: Nitrate <=> Nitrite. Reaction R00798 (FO059_00060, FO059_03635, narH, FO059_00065, narI), as in step 1 of module M00530.
Step 2: Nitrite <=> Nitric oxide. Nitric oxide + H2O + Ferricytochrome c <=> Nitrite + Ferrocytochrome c + H+ (R00783, EC 1.7.2.1). Catalysed by nitrite reductase (NO-forming): FO059_05030, FO059_07535. Alternatively: Nitric oxide + H2O + Oxidized azurin <=> Nitrite + Reduced azurin + H+ (R00785, EC 1.7.2.1). Catalysed by nitrite reductase (NO-forming): FO059_05030, FO059_07535.
Step 3: Nitric oxide <=> Nitrous oxide. Reaction R00294. No gene is listed for this step.
Step 4: Nitrous oxide <=> Nitrogen. Reaction R02804. No gene is listed for this step.

## Isoleucine biosynthesis, pyruvate => 2-oxobutanoate (module M00535, partly present)
Step 1: Pyruvate <=> (R)-2-Methylmalate. Reaction R07399. No gene is listed for this step.
Step 2: (R)-2-Methylmalate <=> 2-Methylmaleate. (R)-2-Methylmalate <=> 2-Methylmaleate + H2O (R03896, EC 4.2.1.35). Catalysed by 3-isopropylmalate/(R)-2-methylmalate dehydratase large subunit: leuC; 3-isopropylmalate/(R)-2-methylmalate dehydratase small subunit: leuD.
Step 3: 2-Methylmaleate <=> D-erythro-3-Methylmalate. 2-Methylmaleate + H2O <=> D-erythro-3-Methylmalate (R03898, EC 4.2.1.35). Catalysed by 3-isopropylmalate/(R)-2-methylmalate dehydratase large subunit: leuC; 3-isopropylmalate/(R)-2-methylmalate dehydratase small subunit: leuD.
Step 4: D-erythro-3-Methylmalate <=> 2-Oxobutanoate. 2-Oxobutanoate + CO2 + NADH + H+ <=> D-erythro-3-Methylmalate + NAD+ (R00994, EC 1.1.1.85). Catalysed by 3-isopropylmalate dehydrogenase: FO059_10920.

## Thiamine salvage pathway, HMP/HET => TMP (module M00899, partly present)
Step 1: 5-(2-Hydroxyethyl)-4-methylthiazole <=> 4-Methyl-5-(2-phosphooxyethyl)thiazole. Reaction R04448. No gene is listed for this step.
Step 2: New starting compound: 4-Amino-5-hydroxymethyl-2-methylpyrimidine <=> 4-Amino-2-methyl-5-(phosphooxymethyl)pyrimidine. ATP + 4-Amino-5-hydroxymethyl-2-methylpyrimidine <=> ADP + 4-Amino-2-methyl-5-(phosphooxymethyl)pyrimidine (R03471, EC 2.7.1.49). Catalysed by hydroxymethylpyrimidine/phosphomethylpyrimidine kinase: FO059_14930.
Step 3: 4-Amino-2-methyl-5-(phosphooxymethyl)pyrimidine <=> 4-Amino-5-hydroxymethyl-2-methylpyrimidine diphosphate. Reaction R04509 (FO059_14930), as in step 7 of module M00895.
Step 4: 4-Amino-5-hydroxymethyl-2-methylpyrimidine diphosphate + 4-Methyl-5-(2-phosphooxyethyl)thiazole <=> Thiamin monophosphate. 4-Amino-5-hydroxymethyl-2-methylpyrimidine diphosphate + 4-Methyl-5-(2-phosphooxyethyl)thiazole <=> Diphosphate + Thiamin monophosphate (R03223, EC 2.5.1.3). Catalysed by thiamine-phosphate pyrophosphorylase: FO059_14970.

## Guanine ribonucleotide degradation, GMP => Urate (module M00959, partly present)
Step 1: GMP <=> Guanosine. GMP + H2O <=> Guanosine + Orthophosphate (R01227, EC 3.1.3.5). Catalysed by 5'-nucleotidase: FO059_02300; 5'-nucleotidase: FO059_02595; 5'/3'-nucleotidase: surE.
Step 2: Guanosine <=> Guanine. Guanosine + Orthophosphate <=> Guanine + alpha-D-Ribose 1-phosphate (R02147, EC 2.4.2.1). Catalysed by purine-nucleoside phosphorylase: FO059_04625; purine-nucleoside/S-methyl-5'-thioadenosine phosphorylase / adenosine deaminase: pgeF.
Step 3: Guanine <=> Xanthine. Reaction R01676. No gene is listed for this step.
Step 4: Xanthine <=> Urate. Reaction R02103 or R02107. No gene is listed for this step.

## Zeaxanthin biosynthesis, lycopene => beta-carotene => zeaxanthin (module M01045, partly present)
Step 1: Lycopene <=> gamma-Carotene (R05341, EC 5.5.1.19). Catalysed by lycopene beta-cyclase: FO059_08900.
Step 2: gamma-Carotene <=> beta-Carotene (R03824, EC 5.5.1.19). Catalysed by lycopene beta-cyclase: FO059_08900.
Step 3: beta-Carotene => beta-Cryptoxanthin. Reaction R07558. No gene is listed for this step.
Step 4: beta-Cryptoxanthin => Zeaxanthin. Reaction R07559. No gene is listed for this step.

## Further reactions
(25R)-3alpha,7alpha,12alpha-Trihydroxy-5beta-cholestan-26-oyl-CoA <=> (25S)-3alpha,7alpha,12alpha-Trihydroxy-5beta-cholestan-26-oyl-CoA (R08734, EC 5.1.99.4). Catalysed by alpha-methylacyl-CoA racemase: FO059_03625, FO059_05890.
(25R)-3alpha,7alpha-Dihydroxy-5beta-cholestanoyl-CoA <=> (25S)-3alpha,7alpha-Dihydroxy-5beta-cholestanoyl-CoA (R08739, EC 5.1.99.4). Catalysed by alpha-methylacyl-CoA racemase: FO059_03625, FO059_05890.
Obtusifoliol <=> 4alpha-Methyl-5alpha-ergosta-8,14,24(28)-trien-3beta-ol. Obtusifoliol + 3 [Reduced NADPH---hemoprotein reductase] + 3 Oxygen <=> 4alpha-Methyl-5alpha-ergosta-8,14,24(28)-trien-3beta-ol + Formate + 3 [Oxidized NADPH---hemoprotein reductase] + 4 H2O (R05731, EC 1.14.14.154). Catalysed by sterol 14alpha-demethylase: FO059_16600.
3-Hydroxypropionyl-CoA <=> Propenoyl-CoA. 3-Hydroxypropionyl-CoA <=> Propenoyl-CoA + H2O (R03045, EC 4.2.1.17). Catalysed by enoyl-CoA hydratase: FO059_05635, FO059_10155, FO059_11090; 3-hydroxyacyl-CoA dehydrogenase / enoyl-CoA hydratase / 3-hydroxybutyryl-CoA epimerase: FO059_05905.
Propenoyl-CoA <=> Propanoyl-CoA. Propanoyl-CoA + NADP+ <=> Propenoyl-CoA + NADPH + H+ (R00919, EC 1.3.1.-). Catalysed by acrylyl-CoA reductase (NADPH): FO059_03500.
3-Methylfumaryl-CoA <=> (3S)-Citramalyl-CoA. 3-Methylfumaryl-CoA + H2O <=> (3S)-Citramalyl-CoA (R09282, EC 4.2.1.153). Catalysed by 3-methylfumaryl-CoA hydratase: FO059_14035.
Lanosterol <=> 4,4-Dimethyl-5alpha-cholesta-8,14,24-trien-3beta-ol. Lanosterol + 3 [Reduced NADPH---hemoprotein reductase] + 3 Oxygen <=> 4,4-Dimethyl-5alpha-cholesta-8,14,24-trien-3beta-ol + Formate + 3 [Oxidized NADPH---hemoprotein reductase] + 4 H2O (R05640, EC 1.14.14.154). Catalysed by sterol 14alpha-demethylase: FO059_16600.
OPC8-CoA <=> trans-2-Enoyl-OPC8-CoA. OPC8-CoA + FAD <=> trans-2-Enoyl-OPC8-CoA + FADH2 (R07888, EC 1.3.3.6). Catalysed by acyl-CoA oxidase: FO059_03080.
3-Oxo-OPC8-CoA <=> OPC6-CoA. OPC6-CoA + Acetyl-CoA <=> CoA + 3-Oxo-OPC8-CoA (R07891, EC 2.3.1.16). Catalysed by acetyl-CoA acyltransferase: FO059_13840, FO059_13880, FO059_17485, FO059_02840, FO059_03460.
OPC6-CoA <=> trans-2-Enoyl-OPC6-CoA. OPC6-CoA + FAD <=> trans-2-Enoyl-OPC6-CoA + FADH2 (R07892, EC 1.3.3.6). Catalysed by acyl-CoA oxidase: FO059_03080.
3-Oxo-OPC6-CoA <=> OPC4-CoA. OPC4-CoA + Acetyl-CoA <=> CoA + 3-Oxo-OPC6-CoA (R07895, EC 2.3.1.16). Catalysed by acetyl-CoA acyltransferase: FO059_13840, FO059_13880, FO059_17485, FO059_02840, FO059_03460.
OPC4-CoA <=> trans-2-Enoyl-OPC4-CoA. OPC4-CoA + FAD <=> trans-2-Enoyl-OPC4-CoA + FADH2 (R07896, EC 1.3.3.6). Catalysed by acyl-CoA oxidase: FO059_03080.
3-Oxo-OPC4-CoA <=> (+)-7-Isojasmonic acid CoA. (+)-7-Isojasmonic acid CoA + Acetyl-CoA <=> CoA + 3-Oxo-OPC4-CoA (R07899, EC 2.3.1.16). Catalysed by acetyl-CoA acyltransferase: FO059_13840, FO059_13880, FO059_17485, FO059_02840, FO059_03460.
Pyruvate <=> Oxaloacetate. ATP + Pyruvate + HCO3- <=> ADP + Orthophosphate + Oxaloacetate (R00344, EC 6.4.1.1). Catalysed by pyruvate carboxylase: FO059_00290, FO059_10810.
(2S)-Ethylmalonyl-CoA <=> (2R)-Ethylmalonyl-CoA (R09979, EC 5.1.99.1). Catalysed by methylmalonyl-CoA/ethylmalonyl-CoA epimerase: mce.
2-Oxoglutarate <=> L-Glutamate. L-Glutamate + NADP+ + H2O <=> 2-Oxoglutarate + Ammonia + NADPH + H+ (R00248, EC 1.4.1.13, 1.4.1.3, 1.4.1.4). Catalysed by glutamate dehydrogenase (NAD(P)+): FO059_17220; glutamate dehydrogenase (NADP+): FO059_08240; glutamate synthase (NADPH) large chain: gltB (FO059_01700); glutamate synthase (NADPH) small chain: FO059_01705.
D-Erythrose 4-phosphate + Glycerone phosphate <=> Sedoheptulose 1,7-bisphosphate. Sedoheptulose 1,7-bisphosphate <=> Glycerone phosphate + D-Erythrose 4-phosphate (R01829, EC 4.1.2.13). Catalysed by fructose-bisphosphate aldolase, class II: fbaA.
S-Adenosylmethioninamine <=> 5'-Methylthioadenosine. S-Adenosylmethioninamine + Putrescine <=> 5'-Methylthioadenosine + Spermidine (R01920, EC 2.5.1.16). Catalysed by spermidine synthase: FO059_08345.
5'-Methylthioadenosine <=> 5-Methylthio-D-ribose. 5'-Methylthioadenosine + H2O <=> Adenine + 5-Methylthio-D-ribose (R01401, EC 3.2.2.9). Catalysed by adenosylhomocysteine nucleosidase: FO059_13470.
5'-Methylthioadenosine <=> S-Methyl-5-thio-D-ribose 1-phosphate. 5'-Methylthioadenosine + Orthophosphate <=> Adenine + S-Methyl-5-thio-D-ribose 1-phosphate (R01402, EC 2.4.2.28). Catalysed by purine-nucleoside/S-methyl-5'-thioadenosine phosphorylase / adenosine deaminase: pgeF.
Dolichyl phosphate D-mannose + [Protein]-L-serine <=> (Man)1 (Ser/Thr)1. Dolichyl phosphate D-mannose + [Protein]-L-serine <=> Dolichyl phosphate + G13027 (R07620, EC 2.4.1.109). Catalysed by dolichyl-phosphate-mannose-protein mannosyltransferase: FO059_06535.
Precorrin 3A <=> Precorrin 3B. Precorrin 3A + Oxygen + NADH + H+ <=> Precorrin 3B + NAD+ + H2O (R05217, EC 1.14.13.83). Catalysed by precorrin-3B synthase: FO059_08560.
D-Glycerate <=> 2-Phospho-D-glycerate. D-Glycerate + ATP <=> 2-Phospho-D-glycerate + ADP (R08572, EC 2.7.1.165). Catalysed by glycerate 2-kinase: FO059_12020.
Glycolate + Oxygen <=> Glyoxylate + Hydrogen peroxide (R00475, EC 1.1.3.15). Catalysed by glycolate dehydrogenase FAD-linked subunit: FO059_15970.
3-Ketoglutaryl-[acp] methyl ester <=> 3-Hydroxyglutaryl-[acp] methyl ester. 3-Ketoglutaryl-[acp] methyl ester + NADPH + H+ <=> 3-Hydroxyglutaryl-[acp] methyl ester + NADP+ (R10116, EC 1.1.1.100). Catalysed by 3-oxoacyl-[acyl-carrier protein] reductase: FO059_10725, FO059_15650, FO059_17120, FO059_17570.
3-Ketopimeloyl-[acp] methyl ester <=> 3-Hydroxypimeloyl-[acp] methyl ester. 3-Ketopimeloyl-[acp] methyl ester + NADPH + H+ <=> 3-Hydroxypimeloyl-[acp] methyl ester + NADP+ (R10120, EC 1.1.1.100). Catalysed by 3-oxoacyl-[acyl-carrier protein] reductase: FO059_10725, FO059_15650, FO059_17120, FO059_17570.
2-Methoxy-6-all-trans-polyprenyl-1,4-benzoquinol <=> 5-Methoxy-2-methyl-3-(all-trans-polyprenyl)benzene-1,4-diol. S-Adenosyl-L-methionine + 2-Methoxy-6-all-trans-polyprenyl-1,4-benzoquinol <=> S-Adenosyl-L-homocysteine + 5-Methoxy-2-methyl-3-(all-trans-polyprenyl)benzene-1,4-diol (R09737, EC 2.1.1.201). Catalysed by demethylmenaquinone methyltransferase / 2-methoxy-6-polyprenyl-1,4-benzoquinol methylase: FO059_03260.
trans-Cinnamate <=> cis-3-(3-Carboxyethenyl)-3,5-cyclohexadiene-1,2-diol. trans-Cinnamate + Oxygen + NADH + H+ <=> cis-3-(3-Carboxyethenyl)-3,5-cyclohexadiene-1,2-diol + NAD+ (R06783, EC 1.14.12.19). Catalysed by 3-phenylpropionate/trans-cinnamate dioxygenase ferredoxin reductase component: FO059_13030.
3-Hydroxyanthranilate <=> 2-Amino-3-carboxymuconate semialdehyde. 3-Hydroxyanthranilate + Oxygen <=> 2-Amino-3-carboxymuconate semialdehyde (R02665, EC 1.13.11.6). Catalysed by 3-hydroxyanthranilate 3,4-dioxygenase: FO059_00315.
Pyruvate <=> L-Alanine. L-Alanine + 2-Oxoglutarate <=> Pyruvate + L-Glutamate (R00258, EC 2.6.1.2). Catalysed by alanine-synthesizing transaminase: FO059_15520.
(6Z,9Z,12Z,15Z,18Z,21Z)-Tetracosahexaenoyl-CoA => (2E,6Z,9Z,12Z,15Z,18Z,21Z)-Tetracosaheptaenoyl-CoA. (6Z,9Z,12Z,15Z,18Z,21Z)-Tetracosahexaenoyl-CoA + Oxygen <=> (2E,6Z,9Z,12Z,15Z,18Z,21Z)-Tetracosaheptaenoyl-CoA + Hydrogen peroxide (R07934, EC 1.3.3.6). Catalysed by acyl-CoA oxidase: FO059_03080.
(6Z,9Z,12Z,15Z,18Z)-Tetracosapentaenoyl-CoA => (2E,6Z,9Z,12Z,15Z,18Z)-Tetracosahexaenoyl-CoA. (6Z,9Z,12Z,15Z,18Z)-Tetracosapentaenoyl-CoA + Oxygen <=> (2E,6Z,9Z,12Z,15Z,18Z)-Tetracosahexaenoyl-CoA + Hydrogen peroxide (R07950, EC 1.3.3.6). Catalysed by acyl-CoA oxidase: FO059_03080.
Anthraniloyl-CoA <=> 2-Methylquinolin-4-ol. Anthraniloyl-CoA + 2 Malonyl-CoA <=> 2-Methylquinolin-4-ol + 3 CO2 + 3 CoA (R12049, EC 2.3.1.-). Catalysed by acyl carrier protein: FO059_12225.
Indoleglycerol phosphate <=> Indole. Indoleglycerol phosphate <=> Indole + D-Glyceraldehyde 3-phosphate (R02340, EC 4.2.1.20). Catalysed by tryptophan synthase alpha chain: FO059_11465; tryptophan synthase beta chain: trpB.
L-2-Amino-6-oxoheptanedioate <=> meso-2,6-Diaminoheptanedioate. meso-2,6-Diaminoheptanedioate + NADP+ + H2O <=> L-2-Amino-6-oxoheptanedioate + Ammonia + NADPH + H+ (R02755, EC 1.4.1.16). Catalysed by diaminopimelate dehydrogenase: FO059_12740.
Acetate <=> Acetyl-CoA. ATP + Acetate + CoA <=> AMP + Diphosphate + Acetyl-CoA (R00235, EC 6.2.1.1). Catalysed by acetyl-CoA synthetase: FO059_06905, FO059_15555, acs (FO059_16405).
2-Amino-3-carboxymuconate semialdehyde <=> 2-Aminomuconate semialdehyde. 2-Amino-3-carboxymuconate semialdehyde <=> 2-Aminomuconate semialdehyde + CO2 (R04323, EC 4.1.1.45). Catalysed by aminocarboxymuconate-semialdehyde decarboxylase: FO059_00320.
2-Aminomuconate semialdehyde <=> 2-Aminomuconate. 2-Aminomuconate semialdehyde + NAD+ + H2O <=> 2-Aminomuconate + H+ + NADH (R03889, EC 1.2.1.32). Catalysed by aminomuconate-semialdehyde/2-hydroxymuconate-6-semialdehyde dehydrogenase: FO059_00300.
5,10-Methylenetetrahydrofolate <=> 5-Methyltetrahydrofolate. 5-Methyltetrahydrofolate + NAD+ <=> 5,10-Methylenetetrahydrofolate + NADH + H+ (R07168, EC 1.5.1.54). Catalysed by methylenetetrahydrofolate reductase (NADH): metF (FO059_11850).
2-Oxo-3-hydroxy-4-phosphobutanoate <=> O-Phospho-4-hydroxy-L-threonine. O-Phospho-4-hydroxy-L-threonine + 2-Oxoglutarate <=> 2-Oxo-3-hydroxy-4-phosphobutanoate + L-Glutamate (R05085, EC 2.6.1.52). Catalysed by phosphoserine aminotransferase: FO059_06090.
L-4-Hydroxyphenylglycine + L-Arginine + L-Serine <=> Nocardicin G. 5 ATP + 3 L-4-Hydroxyphenylglycine + L-Arginine + L-Serine + H2O <=> 5 AMP + 5 Diphosphate + Nocardicin G + L-4-Hydroxyphenylglycyl-L-arginine (R10880). Catalysed by MbtH protein: FO059_03565.
Thiamin monophosphate <=> Thiamine. Thiamin monophosphate + H2O <=> Thiamine + Orthophosphate (R02135, EC 3.1.3.100). Catalysed by ribosome biogenesis GTPase / thiamine phosphate phosphatase: rsgA (FO059_05610), rsgA (FO059_13830).
2-trans,6-trans-Farnesal <=> Farnesoic acid. 2-trans,6-trans-Farnesal + NAD+ + H2O <=> Farnesoic acid + NADH + H+ (R08146, EC 1.2.1.3). Catalysed by aldehyde dehydrogenase (NAD+): FO059_07870, FO059_15730, FO059_16575.
5-Amino-6-(1-D-ribitylamino)uracil <=> 5-Amino-5-(4-hydroxybenzyl)-6-(D-ribitylimino)-5,6-dihydrouracil. 5-Amino-6-(1-D-ribitylamino)uracil + L-Tyrosine + S-Adenosyl-L-methionine <=> 5-Amino-5-(4-hydroxybenzyl)-6-(D-ribitylimino)-5,6-dihydrouracil + Iminoglycine + L-Methionine + 5'-Deoxyadenosine (R12161, EC 2.5.1.147). Catalysed by FO synthase: FO059_07605.
5-Amino-5-(4-hydroxybenzyl)-6-(D-ribitylimino)-5,6-dihydrouracil <=> 7,8-Didemethyl-8-hydroxy-5-deazariboflavin. 5-Amino-5-(4-hydroxybenzyl)-6-(D-ribitylimino)-5,6-dihydrouracil + S-Adenosyl-L-methionine <=> 7,8-Didemethyl-8-hydroxy-5-deazariboflavin + Ammonia + L-Methionine + 5'-Deoxyadenosine (R12162, EC 4.3.1.32). Catalysed by FO synthase: FO059_07605.
(2S)-2-Phospholactate <=> (2S)-Lactyl-2-diphospho-5'-guanosine. (2S)-2-Phospholactate + GTP <=> (2S)-Lactyl-2-diphospho-5'-guanosine + Diphosphate (R09397, EC 2.7.7.68). Catalysed by 2-phospho-L-lactate/phosphoenolpyruvate guanylyltransferase: cofC (FO059_10860).
Coenzyme F420-0 <=> Coenzyme F420-1. Coenzyme F420-0 + GTP + L-Glutamate <=> Coenzyme F420-1 + GDP + Orthophosphate (R09399, EC 6.3.2.31). Catalysed by dehydro coenzyme F420 reductase / coenzyme F420-0:L-glutamate ligase / coenzyme F420-1:gamma-L-glutamate ligase: FO059_04830.
Coenzyme F420-1 <=> Coenzyme F420. Coenzyme F420-1 + GTP + L-Glutamate <=> Coenzyme F420 + GDP + Orthophosphate (R09400, EC 6.3.2.34). Catalysed by dehydro coenzyme F420 reductase / coenzyme F420-0:L-glutamate ligase / coenzyme F420-1:gamma-L-glutamate ligase: FO059_04830.
L-Threonine <=> 2-Oxobutanoate. L-Threonine <=> 2-Oxobutanoate + Ammonia (R00996, EC 4.3.1.19). Catalysed by threonine dehydratase: ilvA (FO059_11690), FO059_13170.
S-Adenosyl-L-homocysteine <=> S-Ribosyl-L-homocysteine. S-Adenosyl-L-homocysteine + H2O <=> S-Ribosyl-L-homocysteine + Adenine (R00194, EC 3.2.2.9). Catalysed by adenosylhomocysteine nucleosidase: FO059_13470.
L-Serine <=> O-Acetyl-L-serine. L-Serine + Acetyl-CoA <=> O-Acetyl-L-serine + CoA (R00586, EC 2.3.1.30). Catalysed by serine O-acetyltransferase: cysE (FO059_01690).
Ammonia <=> L-Glutamine. ATP + L-Glutamate + Ammonia <=> ADP + Orthophosphate + L-Glutamine (R00253, EC 6.3.1.2). Catalysed by glutamine synthetase: glnA (FO059_12090), glnA (FO059_12130).
D-glycero-beta-D-manno-Heptose 1-phosphate <=> ADP-D-glycero-beta-D-manno-heptose. ATP + D-glycero-beta-D-manno-Heptose 1-phosphate <=> Diphosphate + ADP-D-glycero-beta-D-manno-heptose (R05644, EC 2.7.7.70). Catalysed by D-glycero-beta-D-manno-heptose 1-phosphate adenylyltransferase: FO059_06200.
Propanoyl-CoA <=> Propenoyl-CoA. Propanoyl-CoA + Oxygen <=> Propenoyl-CoA + Hydrogen peroxide (R12356, EC 1.3.3.6). Catalysed by acyl-CoA oxidase: FO059_03080.
3-Oxopropanoate <=> Acetyl-CoA. 3-Oxopropanoate + CoA + NAD+ <=> Acetyl-CoA + CO2 + NADH + H+ (R00705, EC 1.2.1.18, 1.2.1.27). Catalysed by malonate-semialdehyde dehydrogenase (acetylating) / methylmalonate-semialdehyde dehydrogenase: FO059_05620.
3-Oxopropanoate <=> Acetyl-CoA. 3-Oxopropanoate + CoA + NADP+ <=> Acetyl-CoA + CO2 + NADPH + H+ (R00706, EC 1.2.1.18). Catalysed by malonate-semialdehyde dehydrogenase (acetylating) / methylmalonate-semialdehyde dehydrogenase: FO059_05620.
O-Phospho-L-homoserine <=> L-Threonine. O-Phospho-L-homoserine + H2O <=> L-Threonine + Orthophosphate (R01466, EC 4.2.3.1). Catalysed by threonine synthase: FO059_08025.
